Transport [c, er] in Saccharomyces cerevisiae S288C
Subsystem of Model Exported from COBRA Toolbox (hongzhonglu/yeast_GEM_multi_omics_analysis), a genome-scale metabolic model of Saccharomyces cerevisiae S288C. It holds 27 reactions and 3 genes.

1. 1D-myo-inositol 1-phosphate transport
   1D-myo-inositol 1-phosphate (s_0127) <=> 1D-myo-inositol 1-phosphate (s_0126)  (cytoplasm)

2. ADP transport
   ADP (s_0394) <=> ADP (s_0395)  (cytoplasm)

3. ATP transport
   ATP (s_0434) <=> ATP (s_0435)  (cytoplasm)

4. CO2 transport
   CO2 (s_0456) <=> CO2 (s_0457)  (cytoplasm)

5. coenzyme A transport
   CoA (s_0529) <=> CoA (s_0530)  (cytoplasm)

6. dolichol phosphate transport
   dolichyl phosphate (s_0645) <=> dolichyl phosphate (s_0646)  (cytoplasm)

7. ergosta-5,6,22,24,(28)-tetraen-3beta-ol transport
   ergosta-5,7,22,24(28)-tetraen-3beta-ol (s_0662) <=> ergosta-5,7,22,24(28)-tetraen-3beta-ol (s_0663)  (cytoplasm)

8. ergosterol transport
   ergosterol (s_0667) <=> ergosterol (s_0666)  (cytoplasm)

9. H+ diffusion
   H+ (s_0794) <=> H+ (s_0795)  (cytoplasm)

10. hexacosanoyl-CoA transport
   hexacosanoyl-CoA (s_0816) <=> hexacosanoyl-CoA (s_0817)  (cytoplasm)

11. L-serine transport
   L-serine (s_1039) <=> L-serine (s_1040)  (cytoplasm)
   Genes: GAP1 [YKR039W]

12. mannan transport
   mannan (s_1107) <=> mannan (s_1108)  (cytoplasm)

13. NADP(+) transport
   NADP(+) (s_1207) <=> NADP(+) (s_1208)  (cytoplasm)

14. NADPH transport
   NADPH (s_1212) <=> NADPH (s_1213)  (cytoplasm)

15. O2 transport
   oxygen (s_1275) <=> oxygen (s_1276)  (cytoplasm)

16. palmitoyl-CoA transport
   palmitoyl-CoA (s_1302) <=> palmitoyl-CoA (s_1303)  (cytoplasm)

17. squalene transport
   squalene (s_1447) <=> squalene (s_1448)  (cytoplasm)

18. squalene-2,3-epoxide transport
   (S)-2,3-epoxysqualene (s_0038) <=> (S)-2,3-epoxysqualene (s_0037)  (cytoplasm)

19. tetracosanoyl-CoA transport
   tetracosanoyl-CoA (s_1479) <=> tetracosanoyl-CoA (s_1480)  (cytoplasm)

20. water diffusion
   H2O (s_0803) <=> H2O (s_0804)  (cytoplasm)
   Genes: AQY2 [YLL052C] or AQY1 [YPR192W]

21. long-chain base transport
   long-chain base backbone (s_3726) => long-chain base backbone (s_3727)  (cytoplasm)
   Note: pseudo-reaction part of the SLIMEr formalism (PR #112); units in mg/gDWh

22. long-chain base phosphate transport
   long-chain base phosphate backbone (s_3728) => long-chain base phosphate backbone (s_3729)  (cytoplasm)
   Note: pseudo-reaction part of the SLIMEr formalism (PR #112); units in mg/gDWh

23. acetate transport
   acetate (s_0362) <=> acetate (s_0363)  (cytoplasm)

24. O-phosphoethanolamine transport
   H+ (s_0794) + O-phosphoethanolamine (s_1239) <=> H+ (s_0795) + O-phosphoethanolamine (s_1240)  (cytoplasm)

25. UMP transport
   UMP (s_1545) <=> UMP (s_3781)  (cytoplasm)

26. glutathione transport
   glutathione (s_0750) <=> glutathione (s_3831)  (cytoplasm)

27. UDP-D-glucose transport
   UDP-D-glucose (s_1543) <=> UDP-D-glucose (s_4015)  (cytoplasm)

Genes: GAP1, AQY2, AQY1